Vitamin B2 metabolism in Actinobacillus pleuropneumoniae serovar 4 str M62
Subsystem of AGORA2 Actinobacillus pleuropneumoniae serovar 4 str M62, a genome-scale metabolic model of Actinobacillus pleuropneumoniae serovar 4 str M62, version 2.01. It holds 14 reactions and 12 genes.

1. 3,4-Dihydroxy-2-butanone-4-phosphate synthase, EC 4.1.99.12
   D-ribulose 5-phosphate(2-) => 3,4-dihydroxy-2-butanone 4-phosphate + Formate + H+  (cytosol)
   Genes: 754255.3.416_6.peg

2. riboflavin synthase, EC 2.5.1.9
   4-(1-D-Ribitylamino)-5-aminouracil + 3,4-dihydroxy-2-butanone 4-phosphate => 6,7-Dimethyl-8-(1-D-ribityl)lumazine + 2 H2O + phosphate  (cytosol)
   Genes: 754255.3.417_8.peg

3. riboflavin synthase, EC 2.5.1.9
   2 6,7-Dimethyl-8-(1-D-ribityl)lumazine => 4-(1-D-Ribitylamino)-5-aminouracil + Riboflavin  (cytosol)
   Genes: 754255.3.415_10.peg

4. Riboflavin Kinase, EC 2.7.1.26
   ATP + Riboflavin => ADP + FMN + H+  (cytosol)
   Genes: 754255.3.62_17_19.peg

5. FMN Adenylyltransferase, EC 2.7.7.2
   ATP + FMN + H+ => FAD + Diphosphate  (cytosol)
   Genes: 754255.3.62_17_19.peg

6. FMN reductase, EC 1.5.1.29
   FMN + H+ + NADH => Reduced FMN + NAD+  (cytosol)
   Genes: WP_005606098.1

7. diaminohydroxyphosphoribosylaminopryrimidine deaminase (25drapp), EC 3.5.4.26
   2,5-Diamino-6-(ribosylamino)-4-(3H)-pyrimidinone 5-phosphate + H2O + H+ => 5-Amino-6-(5-phosphoribosylamino)uracil + Ammonium  (cytosol)
   Genes: 754255.3.414_2_5.peg

8. 5-amino-6-(5-phosphoribosylamino)uracil reductase, EC 1.1.1.193
   5-Amino-6-(5-phosphoribosylamino)uracil + H+ + NADPH => 5-Amino-6-(5-phosphoribitylamino)uracil + NADP+  (cytosol)
   Genes: 754255.3.414_2_5.peg

9. pyrimidine phosphatase, EC 3.1.3.-
   5-Amino-6-(5-phosphoribitylamino)uracil + H2O => 4-(1-D-Ribitylamino)-5-aminouracil + phosphate  (cytosol)

10. Ferroxidase, EC 1.16.3.1
   4 Fe2+ + 4 H+ + O2 => 4 Fe3+ + 2 H2O  (cytosol)
   Genes: APPSER4_RS07495

11. GTP cyclohydrolase II, EC 3.5.4.25
   GTP + 3 H2O => 2,5-Diamino-6-hydroxy-4-(5-phosphoribosylamino)-pyrimidine + Formate + 2 H+ + Diphosphate  (cytosol)
   Genes: 754255.3.416_6.peg

12. diaminohydroxyphosphoribosylaminopyrimidine deaminase, EC 3.5.4.26
   2,5-Diamino-6-hydroxy-4-(5-phosphoribosylamino)-pyrimidine + H2O + H+ => 5-Amino-6-(5-phosphoribosylamino)uracil + Ammonium  (cytosol)
   Genes: APPSER4_RS02005 and APPSER4_RS02005

13. GTP diphosphokinase, EC 2.7.6.5
   ATP + GTP => AMP + Guanosine 3-diphosphate 5-triphosphate + H+  (cytosol)
   Genes: APPSER4_RS02120 or APPSER4_RS10790 or WP_005600509.1

14. 5-Nucleotidase (dTMP), EC 3.1.3.35, 3.1.3.5, 3.1.3.89
   H2O + NMN => phosphate + N-Ribosylnicotinamide  (cytosol)
   Genes: APPSER4_RS03770

Genes: 754255.3.414_2_5.peg, 754255.3.416_6.peg, APPSER4_RS02005, APPSER4_RS07495, 754255.3.62_17_19.peg, WP_005606098.1, APPSER4_RS02120, APPSER4_RS10790, WP_005600509.1, APPSER4_RS03770, 754255.3.417_8.peg, 754255.3.415_10.peg